One subsystem of Path2Models BMID000000140330, a genome-scale metabolic model of Nostoc sp. (strain PCC 7120 / UTEX 2576): 6 reactions and 6 genes.
The model assigns no subsystems; reactions are grouped by the KEGG pathway of their KEGG reaction, so a group may be only a fragment of its pathway. Arrows are two-way because the pipeline did not curate directions.

reaction | equation | compartment | EC | gene rule | PMID
L-lysine carboxy-lyase (cadaverine-forming) | H(+) + L-lysinium(1+) ⇌ CO(2) + cadaverine | intracellular | 4.1.1.18 | all4887 | -
primary-amine oxidase | H(+) + H2O + dioxygen + cadaverine ⇌ H(+) + NH4(+) + hydrogen peroxide + 5-aminopentanal | intracellular | 1.4.3.21 | alr3431 | -
primary-amine oxidase | H(+) + NH4(+) + 1-methylpyrrolinium + hydrogen peroxide ⇌ H(+) + N-methylputrescinium(2+) + dioxygen | intracellular | 1.4.3.21, 1.4.3.6 | alr3431 | -
L-Phenylalanine:2-oxoglutarate aminotransferase | 2-oxoglutarate + L-phenylalanine ⇌ keto-phenylpyruvate + L-glutamate | intracellular | 2.6.1.1, 2.6.1.24, 2.6.1.42, 2.6.1.5, 2.6.1.57, 2.6.1.58, 2.6.1.60, 2.6.1.7, 2.6.1.9 | all4966 or alr2092 or alr4853 | -
L-phenylalanine:pyruvate aminotransferase | pyruvate + L-phenylalanine ⇌ keto-phenylpyruvate + L-alanine zwitterion | intracellular | 2.6.1.58 | all4966 or alr2092 or alr4853 | -
pseudotropine:NADP+ 3-oxidoreductase | H(+) + tropiniumone + NADPH ⇌ pseudotropinium + NADP(+) | intracellular | 1.1.1.206, 1.1.1.236 | alr4456 | -

Genes: all4887, all4966, alr2092, alr4853, alr3431, alr4456

Subsystem: Tropane, piperidine and pyridine alkaloid biosynthesis